Heme degradation in Homo sapiens
Subsystem of ecModel_batch (SysBioChalmers/EnzymeConstrained_humanModels), a genome-scale metabolic model of Homo sapiens. It holds 3 reactions and 2 genes.

reaction | equation | compartment | EC | gene rule | PMID
Heme Oxygenase 1 (arm) | 5 H+ + heme + 3 NADPH + 3 O2 -> pmet_HOXG | cytosol | - | HMOX1 or HMOX2 | -
Heme Oxygenase 1 (No1) | pmet_HOXG [cytosol] + 0.0047646 prot_P09601 [extracellular] -> biliverdin [cytosol] + CO [cytosol] + Fe2+ [cytosol] + 3 H2O [cytosol] + 3 NADP+ [cytosol] | several | - | HMOX1 | -
Heme Oxygenase 1 (No2) | pmet_HOXG [cytosol] + 0.0047646 prot_P30519 [extracellular] -> biliverdin [cytosol] + CO [cytosol] + Fe2+ [cytosol] + 3 H2O [cytosol] + 3 NADP+ [cytosol] | several | - | HMOX2 | -

Genes: HMOX1, HMOX2